Cysteine and methionine metabolism in an organism or community that the file does not name
Subsystem of bin29.mdl (vicru93/Community-scale-metabolic-modelling-in-AD), a genome-scale metabolic model of an organism or community that the file does not name. It holds 21 reactions and 25 genes.
The model file names no subsystems; reactions are grouped by the subsystem or pathway that their identifiers have in BiGG, VMH, KEGG or MetaCyc, so a group may be only a fragment of its pathway.

- Acetyl-CoA + L-Serine => CoA + O-Acetyl-L-serine in the cytosol. acetyl-CoA:L-serine O-acetyltransferase (EC 2.3.1.30), encoded by bin29_SPAdes_re-assembly_contigs.fa_assembly.RAST.CDS.1673 and bin29_SPAdes_re-assembly_contigs.fa_assembly.RAST.CDS.1673_mRNA.
- H2S + O-Acetyl-L-serine => Acetate + L-Cysteine in the cytosol. O3-acetyl-L-serine:hydrogen-sulfide 2-amino-2-carboxyethyltransferase (EC 2.5.1.65, 2.5.1.47), encoded by bin29_SPAdes_re-assembly_contigs.fa_assembly.RAST.CDS.857_mRNA and bin29_SPAdes_re-assembly_contigs.fa_assembly.RAST.CDS.857.
- L-Cysteine + O-Acetyl-L-homoserine <=> Acetate + H+ + Cystathionine in the cytosol. O-Acetyl-L-homoserine succinate-lyase (adding cysteine) (EC 2.5.1.48), encoded by bin29_SPAdes_re-assembly_contigs.fa_assembly.RAST.CDS.1535 and bin29_SPAdes_re-assembly_contigs.fa_assembly.RAST.CDS.1535_mRNA.
- 2-Oxoglutarate + L-Cysteine <=> L-Glutamate + Mercaptopyruvate in the cytosol. L-Cysteine:2-oxoglutarate aminotransferase (EC 2.6.1.1, 2.6.1.3), encoded by bin29_SPAdes_re-assembly_contigs.fa_assembly.RAST.CDS.167_mRNA and bin29_SPAdes_re-assembly_contigs.fa_assembly.RAST.CDS.324 and bin29_SPAdes_re-assembly_contigs.fa_assembly.RAST.CDS.167.
- 2-Oxoglutarate + L-Cysteate <=> L-Glutamate + 3-Sulfopyruvate in the cytosol. L-Cysteate:2-oxoglutarate aminotransferase (EC 2.6.1.1), encoded by bin29_SPAdes_re-assembly_contigs.fa_assembly.RAST.CDS.167_mRNA and bin29_SPAdes_re-assembly_contigs.fa_assembly.RAST.CDS.324 and bin29_SPAdes_re-assembly_contigs.fa_assembly.RAST.CDS.167.
- L-Cysteine + O-Succinyl-L-homoserine => Succinate + H+ + (2R)-2-azaniumyl-4-{[(2R)-2-azaniumyl-2-carboxylatoethyl]sulfanyl}butanoate in the cytosol. O-Succinyl-L-homoserine succinate-lyase (adding cysteine) (EC 4.2.99.9, 2.5.1.48), encoded by (bin29_SPAdes_re-assembly_contigs.fa_assembly.RAST.CDS.1535 and bin29_SPAdes_re-assembly_contigs.fa_assembly.RAST.CDS.1535_mRNA) or (bin29_SPAdes_re-assembly_contigs.fa_assembly.RAST.CDS.1598 and bin29_SPAdes_re-assembly_contigs.fa_assembly.RAST.CDS.1534).
- L-Cysteine + O-Acetyl-L-homoserine => Acetate + H+ + (2R)-2-azaniumyl-4-{[(2R)-2-azaniumyl-2-carboxylatoethyl]sulfanyl}butanoate in the cytosol. RXN-721, encoded by bin29_SPAdes_re-assembly_contigs.fa_assembly.RAST.CDS.1535 and bin29_SPAdes_re-assembly_contigs.fa_assembly.RAST.CDS.1535_mRNA.
- H2O + S-Adenosyl-homocysteine <=> Adenine + S-Ribosylhomocysteine in the cytosol. S-Adenosyl-L-homocysteine homocysteinylribohydrolase (EC 3.2.2.9), encoded by bin29_SPAdes_re-assembly_contigs.fa_assembly.RAST.CDS.175.
- H2O + 5-Methylthioadenosine <=> Adenine + 5-Methylthio-D-ribose in the cytosol. Methylthioadenosine methylthioribohydrolase (EC 3.2.2.9, 3.2.2.16), encoded by bin29_SPAdes_re-assembly_contigs.fa_assembly.RAST.CDS.175.
- S-Ribosylhomocysteine => Homocysteine + N-(3-Oxododecanoyl)homoserine lactone in the cytosol. S-(5-deoxy-D-ribos-5-yl)-L-homocysteine homocysteine-lyase[(4S)-4,5-dihydroxypentan-2,3-dione-forming] (EC 4.4.1.21), encoded by bin29_SPAdes_re-assembly_contigs.fa_assembly.RAST.CDS.169.
- Homocysteine + 5-Methyltetrahydrofolate <=> L-Methionine + Tetrahydrofolate in the cytosol. 5-Methyltetrahydrofolate:L-homocysteine S-methyltransferase (EC 2.1.1.13), encoded by bin29_SPAdes_re-assembly_contigs.fa_assembly.RAST.CDS.639 and bin29_SPAdes_re-assembly_contigs.fa_assembly.RAST.CDS.639_mRNA and bin29_SPAdes_re-assembly_contigs.fa_assembly.RAST.CDS.1022_mRNA and bin29_SPAdes_re-assembly_contigs.fa_assembly.RAST.CDS.1022.
- H2O + ATP + L-Methionine => Phosphate + PPi + S-Adenosyl-L-methionine + H+ in the cytosol. ATP:L-methionine S-adenosyltransferase (EC 2.5.1.6), encoded by bin29_SPAdes_re-assembly_contigs.fa_assembly.RAST.CDS.1849 and bin29_SPAdes_re-assembly_contigs.fa_assembly.RAST.CDS.1849_mRNA.
- S-Adenosyl-L-methionine + H+ => CO2 + S-Adenosylmethioninamine in the cytosol. S-adenosyl-L-methionine carboxy-lyase [(5-deoxy-5-adenosyl)(3-aminopropyl)methylsulfonium-forming] (EC 4.1.1.50), encoded by bin29_SPAdes_re-assembly_contigs.fa_assembly.RAST.CDS.1284.
- Putrescine + S-Adenosylmethioninamine => H+ + 5-Methylthioadenosine + Spermidine in the cytosol. S-Adenosylmethioninamine:putrescine 3-aminopropyltransferase (EC 2.5.1.16), encoded by bin29_SPAdes_re-assembly_contigs.fa_assembly.RAST.CDS.1283_mRNA and bin29_SPAdes_re-assembly_contigs.fa_assembly.RAST.CDS.1283.
- H2O + L-Methionine + trdox <=> L-Methionine S-oxide + trdrd in the cytosol. L-methionine:oxidized-thioredoxin S-oxidoreductase (EC 1.8.4.13, 1.8.4.14), encoded by bin29_SPAdes_re-assembly_contigs.fa_assembly.RAST.CDS.1295.
- H2S2O3 + O-Acetyl-L-homoserine + trdrd => Acetate + H+ + Sulfite + Homocysteine + trdox in the cytosol. O-acetyl-L-homoserine acetate-lyase (L-homocysteine forming), encoded by bin29_SPAdes_re-assembly_contigs.fa_assembly.RAST.CDS.1598 and bin29_SPAdes_re-assembly_contigs.fa_assembly.RAST.CDS.1534.
- H2S + O-Acetyl-L-homoserine => Acetate + Homocysteine in the cytosol. O-acetyl-L-homoserine:hydrogen sulfide S-(3-amino-3-carboxypropyl)transferase (EC 4.2.99.10, 2.5.1.49), encoded by bin29_SPAdes_re-assembly_contigs.fa_assembly.RAST.CDS.1598 and bin29_SPAdes_re-assembly_contigs.fa_assembly.RAST.CDS.1534.
- Succinyl-CoA + L-Homoserine => CoA + O-Succinyl-L-homoserine in the cytosol. Succinyl-CoA:L-homoserine O-succinyltransferase (EC 2.3.1.46), encoded by bin29_SPAdes_re-assembly_contigs.fa_assembly.RAST.CDS.431 and bin29_SPAdes_re-assembly_contigs.fa_assembly.RAST.CDS.431_mRNA.
- H2S + O-Succinyl-L-homoserine => Succinate + Homocysteine in the cytosol. O4-succinyl-L-homoserine:hydrogen sulfide S-(3-amino-3-carboxypropyl)transferase (EC 2.5.1.-, 2.5.1.48), encoded by (bin29_SPAdes_re-assembly_contigs.fa_assembly.RAST.CDS.1535 and bin29_SPAdes_re-assembly_contigs.fa_assembly.RAST.CDS.1535_mRNA) or (bin29_SPAdes_re-assembly_contigs.fa_assembly.RAST.CDS.1598 and bin29_SPAdes_re-assembly_contigs.fa_assembly.RAST.CDS.1534).
- H2O + O-Succinyl-L-homoserine => NH3 + Succinate + H+ + 2-Oxobutyrate in the cytosol. O-Succinyl-L-homoserine succinate-lyase (deaminating; 2-oxobutanoate-forming) (EC 4.3.1.-, 2.5.1.48), encoded by bin29_SPAdes_re-assembly_contigs.fa_assembly.RAST.CDS.1535 and bin29_SPAdes_re-assembly_contigs.fa_assembly.RAST.CDS.1535_mRNA.
- H2O + S-Adenosyl-homocysteine => Homocysteine + Adenosine in the cytosol. S-Adenosyl-L-homocysteine hydrolase (EC 3.3.1.1), no gene assigned.